One subsystem of Model Exported from COBRA Toolbox (hongzhonglu/yeast_GEM_multi_omics_analysis), a genome-scale metabolic model of Saccharomyces cerevisiae S288C: 6 reactions and 2 genes.

1. bicarbonate formation
   CO2 + H2O ⇌ bicarbonate + H+  (cytoplasm)

2. bicarbonate formation
   CO2 + H2O ⇌ bicarbonate + H+  (cytoplasm)

3. bicarbonate formation
   CO2 + H2O ⇌ bicarbonate + H+  (cytoplasm)

4. nitric oxide, NADH2:oxygen oxidoreductase
   NADH + 2 oxygen + 2 nitric oxide → H+ + NAD + 2 nitrate  (cytoplasm)
   Genes: YHB1 [YGR234W]
   Note: added after new annotation (PR #142) | MetaNetX ID curated (PR #220) | KEGG ID curated (PR #220)

5. nitric oxide, NADPH2:oxygen oxidoreductase
   NADPH + 2 oxygen + 2 nitric oxide → H+ + NADP(+) + 2 nitrate  (cytoplasm)
   Genes: YHB1 [YGR234W]
   Note: added after new annotation (PR #142)

6. ethylnitronate:oxygen 2-oxidoreductase (nitrite-forming)
   FMNH2 + oxygen + Ethylnitronate ⇌ acetaldehyde + FMN + 2 H+ + H2O + Nitrite  (cytoplasm)
   Genes: YJR149W
   Note: added after new annotation (PR #142)

Subsystem: Nitrogen metabolism